Alanine and aspartate metabolism in Salmonella enterica subsp enterica serovar Newport str CVM 19536
Subsystem of AGORA2 Salmonella enterica subsp enterica serovar Newport str CVM 19536, a genome-scale metabolic model of Salmonella enterica subsp enterica serovar Newport str CVM 19536, version 2.01. It holds 12 reactions and 20 genes.

1. Alanine Racemase, EC 5.1.1.1
   L-alanine <=> D-alanine  (cytosol)
   Genes: 859196.3.2100.peg or 859196.3.3669.peg

2. D-alanine--D-alanine ligase (EC 6.3.2.4)
   2 D-alanine + ATP => ADP + D-Alanyl-D-alanine + H+ + phosphate  (cytosol)

3. D-Amino acid dehydrogenase, EC 1.4.99.1
   D-alanine + FAD + H2O => FADH2 + Ammonium + Pyruvate  (cytosol)
   Genes: SEEN536_RS33655 or WP_001266936.1

4. N-Acetyl-L-Aspartate Amidohydrolase, EC 3.5.1.15
   N-acetyl-L-aspartate(2-) + H2O => Acetate + L-aspartate  (cytosol)
   Genes: SEEN536_RS36935

5. Argininosuccinate Synthase, EC 6.3.4.5
   L-aspartate + ATP + L-citrulline => AMP + N(omega)-(L-Arginino)succinate + H+ + Diphosphate  (cytosol)
   Genes: 859196.3.1551_23.peg

6. Argininosuccinate Lyase, EC 4.3.2.1
   N(omega)-(L-Arginino)succinate <=> L-arginine + Fumarate  (cytosol)
   Genes: 859196.3.2682_25.peg or 859196.3.294_26.peg

7. Asparagine Synthase (Glutamine-Hydrolysing), EC 6.3.5.4
   L-aspartate + ATP + L-glutamine + H2O => AMP + L-asparagine + L-glutamate + H+ + Diphosphate  (cytosol)
   Genes: 859196.3.4296_11.peg

8. L Aspartate ammonia ligase ADP forming
   L-aspartate + ATP + Ammonium <=> ADP + L-asparagine + H+ + phosphate  (cytosol)
   Genes: WP_000442833.1 or SEEN536_RS30345

9. L-Asparagine Amidohydrolase / Cyanoamino Acid Metabolism / Nitrogen Metabolism Ec:3.5.1.1 Ec:3.5.1.38
   L-asparagine + H2O => L-aspartate + Ammonium  (cytosol)
   Genes: 859196.3.1360_15.peg or 859196.3.2805_16.peg or 859196.3.4044_15.peg

10. asparagine synthetase, EC 6.3.1.1
   L-aspartate + ATP + Ammonium => AMP + L-asparagine + H+ + Diphosphate  (cytosol)
   Genes: 859196.3.3576.peg

11. L-aspartase, EC 4.3.1.1
   L-aspartate => Fumarate + Ammonium  (cytosol)
   Genes: SEEN536_RS39720 or WP_000069440.1

12. Aspartate Transaminase, EC 2.6.1.1
   2-Oxoglutarate + L-aspartate <=> L-glutamate + Oxaloacetate  (cytosol)
   Genes: 859196.3.1845.peg or 859196.3.2549.peg or 859196.3.4174.peg

Genes: 859196.3.2100.peg, 859196.3.3669.peg, 859196.3.2682_25.peg, 859196.3.294_26.peg, 859196.3.1551_23.peg, 859196.3.4296_11.peg, 859196.3.3576.peg, WP_000442833.1, SEEN536_RS30345, SEEN536_RS39720, WP_000069440.1, 859196.3.1845.peg, 859196.3.2549.peg, 859196.3.4174.peg, SEEN536_RS33655, WP_001266936.1, SEEN536_RS36935, 859196.3.1360_15.peg, 859196.3.2805_16.peg, 859196.3.4044_15.peg